BU_carveme_hom (zimmmermann-kogadeeva-group/GEMsembler): Reactions with no subsystem
Organism: an organism or community that the file does not name
16 reactions and 11 genes.

1. Phosphoadenylyl selenate reductase  thioredoxin
   3'-Phosphoadenylylselenate + Reduced thioredoxin → 2 H+ + Adenosine 3',5'-bisphosphate + Selenite + Oxidized thioredoxin  (cytosol)
   Genes: WP_005824191.1

2. AMP deaminase
   AMP + H2O → IMP + Ammonia  (cytosol)
   Genes: WP_005828446.1

3. Anthranilate synthase (NH3)
   Chorismate + Ammonia → Anthranilate + H2O + Pyruvate  (cytosol)
   Genes: WP_005827523.1

4. Pyruvate acetaldehydetransferase (decarboxylating)
   2 H+ + Pyruvate + Thiamine diphosphate → 2-(alpha-Hydroxyethyl)thiamine diphosphate + CO2  (cytosol)
   Genes: WP_034525523.1

5. 2-aceto-2-hydroxybutanoate synthase
   2-(alpha-Hydroxyethyl)thiamine diphosphate + 2-Oxobutanoate → (S)-2-Aceto-2-hydroxybutanoate + H+ + Thiamine diphosphate  (cytosol)
   Genes: WP_034525523.1

6. Biomass reaction
   0.000223 10-Formyltetrahydrofolate [cytosol] + 0.513689 L-Alanine [cytosol] + 0.000223 S-Adenosyl-L-methionine [cytosol] + 0.295792 L-Arginine [cytosol] + 0.241055 L-Asparagine [cytosol] + 0.241055 L-Aspartate [cytosol] + 54.1248 ATP [cytosol] + 0.005205 Calcium [cytosol] + 0.005205 Chloride [cytosol] + 0.000576 Coenzyme A [cytosol] + 0.0001 Co2+ [cytosol] + 0.133508 CTP [cytosol] + 0.000709 Copper [cytosol] + 0.09158 L-Cysteine [cytosol] + 0.026166 DATP [cytosol] + 0.027017 DCTP [cytosol] + 0.027017 DGTP [cytosol] + 0.026166 DTTP [cytosol] + 0.000223 Flavin adenine dinucleotide oxidized [cytosol] + 0.006715 Fe2+ [cytosol] + 0.007808 Iron (Fe3+) [cytosol] + 0.26316 L-Glutamine [cytosol] + 0.26316 L-Glutamate [cytosol] + 0.612638 Glycine [cytosol] + 0.215096 GTP [cytosol] + 48.6015 H2O [cytosol] + 0.094738 L-Histidine [cytosol] + 0.290529 L-Isoleucine [cytosol] + 0.195193 Potassium [cytosol] + 0.019456 KDO(2)-lipid IV(A) [periplasm] + 0.450531 L-Leucine [cytosol] + 0.343161 L-Lysine [cytosol] + 0.153686 L-Methionine [cytosol] + 0.008675 Magnesium [cytosol] + 0.000223 5,10-Methylenetetrahydrofolate [cytosol] + 0.000691 Manganese [cytosol] + 0.0001 Menaquinol 8 [cytosol] + 0.013894 Two disacharide linked murein units, pentapeptide crosslinked tetrapeptide (A2pm->D-ala) (middle of chain) [periplasm] + 0.001831 Nicotinamide adenine dinucleotide [cytosol] + 0.000447 Nicotinamide adenine dinucleotide phosphate [cytosol] + 0.017868 Phosphatidylethanolamine (dihexadecanoyl, n-C16:0) [cytosol] + 0.045946 Phosphatidylethanolamine (dihexadecanoyl, n-C16:0) [periplasm] + 0.054154 Phosphatidylethanolamine (dihexadec-9enoyl, n-C16:1) [cytosol] + 0.02106 Phosphatidylethanolamine (dihexadec-9enoyl, n-C16:1) [periplasm] + 0.185265 L-Phenylalanine [cytosol] + 0.000223 Protoheme [cytosol] + 0.221055 L-Proline [cytosol] + 0.000223 Pyridoxal 5'-phosphate [cytosol] + 0.000223 Riboflavin C17H20N4O6 [cytosol] + 0.215792 L-Serine [cytosol] + 0.000223 Siroheme [cytosol] + 0.004338 Sulfate [cytosol] + 0.000223 5,6,7,8-Tetrahydrofolate [cytosol] + 0.000223 Thiamine diphosphate [cytosol] + 0.253687 L-Threonine [cytosol] + 0.056843 L-Tryptophan [cytosol] + 0.137896 L-Tyrosine [cytosol] + 0.144104 UTP [cytosol] + 0.423162 L-Valine [cytosol] + 0.000341 Zinc [cytosol] → 53.95 ADP [cytosol] + 53.95 H+ [cytosol] + 53.9457 Phosphate [cytosol] + 0.773903 Diphosphate [cytosol]

7. Acetolactate synthase
   2-(alpha-Hydroxyethyl)thiamine diphosphate + Pyruvate → (S)-2-Acetolactate + H+ + Thiamine diphosphate  (cytosol)
   Genes: WP_034525523.1

8. Flavodoxin reductase (NADPH), EC 1.19.1.1
   Flavodoxin (oxidized) - obsolete + H+ + Nicotinamide adenine dinucleotide phosphate - reduced → Flavodoxin (reduced) - obsolete + Nicotinamide adenine dinucleotide phosphate  (cytosol)
   Genes: WP_005827403.1
   KEGG R11485; MetaNetX MNXR99598

9. Glutamine synthetase
   ATP + L-Glutamate + Ammonia → ADP + L-Glutamine + Phosphate  (cytosol)
   Genes: WP_005832915.1

10. Hydroxymethylbilane synthase
   H2O + 4 Porphobilinogen → 4 H+ + Hydroxymethylbilane + 4 Ammonia  (cytosol)

11. NADH peroxidase, EC 1.11.1.1
   Hydrogen peroxide + H+ + Nicotinamide adenine dinucleotide - reduced → 2 H2O + Nicotinamide adenine dinucleotide  (cytosol)
   Genes: WP_005826106.1 and WP_005826109.1
   Rhea 18509, 18510; KEGG R00090; MetaNetX MNXR101879

12. Ferredoxin-Nitrite Reductase
   6 Reduced ferredoxin + 7 H+ + Nitrite → 6 Oxidized ferredoxin + 2 H2O + Ammonia  (cytosol)

13. NADH oxidase, EC 1.6.3.1, 1.6.3.3
   H+ + Nicotinamide adenine dinucleotide - reduced + O2 → Hydrogen peroxide + Nicotinamide adenine dinucleotide  (cytosol)
   Genes: WP_034526071.1
   Rhea 11264, 11265; KEGG R07171; MetaNetX MNXR102010

14. Pyrodoxine-5-phosphate synthase a
   Nicotinamide adenine dinucleotide + O-Phospho-4-hydroxy-L-threonine → 2-Amino-3-oxo-4-phosphonooxybutyrate + H+ + Nicotinamide adenine dinucleotide - reduced  (cytosol)
   Genes: WP_005831943.1

15. Pyrodoxine-5-phosphate synthase b
   2-Amino-3-oxo-4-phosphonooxybutyrate + H+ → 3-Amino-2-oxopropyl phosphate + CO2  (cytosol)

16. Pyrodoxine-5-phosphate synthase c
   3-Amino-2-oxopropyl phosphate + 1-deoxy-D-xylulose 5-phosphate ⇌ 2 H2O + H+ + Pyridoxine 5'-phosphate + Phosphate  (cytosol)
   Genes: WP_005829949.1